One subsystem of enterocyte_VMH (Anna-cell/mimeco), a genome-scale metabolic model of Homo sapiens: 7 reactions and 5 genes.
The model file names no subsystems; reactions are grouped by the subsystem or pathway that their identifiers have in BiGG, VMH, KEGG or MetaCyc, so a group may be only a fragment of its pathway.

reaction | equation | compartment | EC | gene rule | PMID
production of Palmitoylcarnitine | L-Carnitine + Palmitoyl-CoA (n-C16:0CoA) ⇌ CoA + L-palmitoylcarnitine | cytosol | 2.3.1.21 | CPT1C or CPT1B or CPT1A or CPT1B or CPT1B or CPT1B | -
production of palmitoleoylcarnitine | L-Carnitine + Hexadecenoyl-CoA (n-C16:1CoA) ⇌ CoA + Hexadecenoyl carnitine | cytosol | - | CPT1B or CPT1B or CPT1B or CPT1C or CPT1A or CPT1B | -
transport of Hexadecenoyl-CoA into mitochondrial matrix | CoA + Hexadecenoyl carnitine ⇌ L-Carnitine + Hexadecenoyl-CoA (n-C16:1CoA) | mitochondrion | - | CPT2 | -
transport of Octadecenoyl-CoA into mitochondrial matrix | CoA + octadecenoyl carnitine ⇌ L-Carnitine + Octadecenoyl-CoA (n-C18:1CoA) | mitochondrion | - | CPT2 | -
carnitine O-aceyltransferase, mitochondrial | CoA + propionyl-carnitine ⇌ L-Carnitine + Propanoyl-CoA | mitochondrion | - | CRAT | -
production of stearoylcarnitine | L-Carnitine + Stearoyl-CoA (n-C18:0CoA) ⇌ CoA + stearoylcarnitine | cytosol | - | CPT1B or CPT1B or CPT1C or CPT1B or CPT1A or CPT1B | -
transport of Octadecenoyl-CoA into mitochondrial matrix | L-Carnitine + Octadecenoyl-CoA (n-C18:1CoA) ⇌ CoA + octadecenoyl carnitine | cytosol | - | CPT1C or CPT1B or CPT1A or CPT1B or CPT1B or CPT1B | -

Subsystem: Carnitine shuttle